Reactions with no subsystem in Enterococcus faecalis RM4679
Subsystem of AGORA2 Enterococcus faecalis RM4679, a genome-scale metabolic model of Enterococcus faecalis RM4679, version 2.01. It holds 11 reactions and 10 genes.

1. ATP synthase (four protons for one ATP) (ATPS4), EC 3.6.3.14
   ADP [cytosol] + 4 proton [extracellular space] + hydrogenphosphate [cytosol] => ATP [cytosol] + Water [cytosol] + 3 proton [cytosol]
   Genes: UCO_RS16425 and unknown gene and UCO_RS16420 and unknown gene and UCO_RS16430 and unknown gene and UCO_RS16410 and UCO_RS16415 and unknown gene
   MetaNetX MNXR81785

2. cytochrome oxidase bd (ubiquinol-8: 2 protons) (CYTBD), EC 1.10.3.14
   2 proton [cytosol] + 0.5 O2 [cytosol] + Ubiquinol-8 [cytosol] => Water [cytosol] + 2 proton [extracellular space] + Ubiquinone-8 [cytosol]
   Genes: 1158625.3.2106_19.peg or 1158625.3.2107.peg
   MetaNetX MNXR55178

3. frdo (FRDO), EC 1.18.1.2
   Reduced ferredoxin + Nicotinamide adenine dinucleotide phosphate => Oxidized ferredoxin + proton + Nicotinamide adenine dinucleotide phosphate - reduced  (cytosol)

4. hydrogenase (ubiquinone-8: 2 protons) (HYD1), EC 1.12.99.6
   Hydrogen [cytosol] + 2 proton [cytosol] + Ubiquinone-8 [cytosol] => 2 proton [extracellular space] + Ubiquinol-8 [cytosol]
   Genes: unknown genes and UCO_RS14540 and unknown genes
   MetaNetX MNXR69266

5. NADH dehydrogenase (ubiquinone-8 ) (NADH5), EC 1.6.5.3
   proton + Nicotinamide adenine dinucleotide - reduced + Ubiquinone-8 => Nicotinamide adenine dinucleotide + Ubiquinol-8  (cytosol)
   Genes: UCO_RS14510 or UCO_RS06460
   MetaNetX MNXR83430

6. cytochrome oxidase bd (menaquinol-8: 2 protons) (CYTBD2), EC 1.10.3.12
   2 proton [cytosol] + Menaquinol 8 [cytosol] + 0.5 O2 [cytosol] => Water [cytosol] + 2 proton [extracellular space] + Menaquinone 8 [cytosol]
   Genes: 1158625.3.2106_19.peg or 1158625.3.2107.peg
   MetaNetX MNXR68616

7. NADH dehydrogenase (menaquinone-8 & 0 protons) (NADH10), EC 1.6.5.3
   proton + Menaquinone 8 + Nicotinamide adenine dinucleotide - reduced => Menaquinol 8 + Nicotinamide adenine dinucleotide  (cytosol)
   Genes: UCO_RS06460 or UCO_RS14510
   MetaNetX MNXR83428

8. Trimethylamine N-oxide reductase (menaquinol 8) (TMAOR1), EC 1.6.6.9
   proton + Menaquinol 8 + Trimethylamine N-oxide => Water + Menaquinone 8 + trimethylamine  (cytosol)
   MetaNetX MNXR26708

9. bio1
   0.0079397 10-Formyltetrahydrofolate + 0.0079397 2-Demethylmenaquinone 8 + 0.0079397 5-Methyltetrahydrofolate + 0.0079397 acyl carrier protein + 0.0018061 Peptidoglycan polymer (n subunits) + 0.0079397 Adenosylcobalamin + 0.0018061 Anteisoheptadecanoyllipoteichoic acid (n=24), linked, unsubstituted + 0.0018061 Anteisoheptadecanoyllipoteichoic acid (n=24), linked, N-acetyl-D-glucosamine + 0.0018061 Anteisoheptadecanoyllipoteichoic acid (n=24), linked, D-alanine substituted + 0.0018061 Anteisoheptadecanoyllipoteichoic acid (n=24), linked, glucose substituted + 0.26756 L-alanine + 0.0079397 S-Adenosyl-L-methionine + 0.1934 L-arginine + 0.14833 L-asparagine + 0.14833 L-aspartate + 41.2914 ATP + 0.0079397 calcium(2+) + 0.0079397 Chloride + 0.0085871 cardiolipin (tetraoctadecanoyl, n-C18:0) + 0.0085871 cardiolipin (14-methyl-hexadecanoyl, anteiso-C17) + 0.0085871 cardiolipin (15-methyl-hexadecanoyl, iso-C17) + 0.0079397 Coenzyme A + 0.0079397 Co2+ + 0.026124 CTP + 0.0079397 Cu2+ + 0.056954 L-cysteine + 0.016744 dATP + 0.010133 dCTP + 0.010133 dGTP + DNA replication + 0.016744 dTTP + 0.0079397 Flavin adenine dinucleotide oxidized + 0.0079397 Fe2+ + 0.0079397 Fe3+ + 0.261 L-glutamine + 0.261 L-glutamate + 0.40933 Glycine + 0.0018061 glycerol teichoic acid (n=45), linked, unsubstituted + 0.0018061 glycerol teichoic acid (n=45), linked, D-ala substituted + 0.0018061 glycerol teichoic acid (n=45), linked, glucose substituted + 0.0079397 Reduced glutathione + 0.042403 GTP + 41.257 proton + 0.081948 L-histidine + 0.0018061 Isoheptadecanoyllipoteichoic acid (n=24), linked, unsubstituted + 0.0018061 Isoheptadecanoyllipoteichoic acid (n=24), linked, N-acetyl-D-glucosamine + 0.0018061 Isoheptadecanoyllipoteichoic acid (n=24), linked, D-alanine substituted + 0.0018061 Isoheptadecanoyllipoteichoic acid (n=24), linked, glucose substituted + 0.27043 L-isoleucine + 0.0079397 potassium + 0.34746 L-leucine + 0.3237 L-lysine + 0.1135 L-methionine + 0.0079397 magnesium + 0.0079397 Mn2+ + 0.0079397 Menaquinone 8 + 0.0079397 Nicotinamide adenine dinucleotide + 0.0079397 Nicotinamide adenine dinucleotide phosphate + 0.0085871 phosphatidylethanolamine (dioctadecanoyl, n-C18:0) + 0.0085871 Phosphatidylethanolamine (14-methyl-hexadecanoyl, anteiso-C17) + 0.0085871 Phosphatidylethanolamine (15-methyl-hexadecanoyl, iso-C17) + 0.0085871 Phosphatidylglycerol (dioctadecanoyl, n-C18:0) + 0.0085871 Phosphatidylglycerol (14-methyl-hexadecanoyl, anteiso-C17) + 0.0085871 Phosphatidylglycerol (15-methyl-hexadecanoyl, iso-C17) + 0.17619 L-phenylalanine + 0.0079397 Protoheme + 0.16103 L-proline + Protein biosynthesis + 0.0079397 Putrescine + 0.0079397 Pyridoxal 5-phosphate + 0.0079397 Ubiquinone-8 + 0.0079397 Riboflavin + RNA transcription + 0.21675 L-serine + 0.0079397 Siroheme + 0.0079397 sulfate + 0.0079397 Spermidine + 0.0018061 Stearoyllipoteichoic acid (n=24), linked, unsubstituted + 0.0018061 Stearoyllipoteichoic acid (n=24), linked, N-acetyl-D-glucosamine + 0.0018061 Stearoyllipoteichoic acid (n=24), linked, D-alanine substituted + 0.0018061 Stearoyllipoteichoic acid (n=24), linked, glucose substituted + 0.0018061 minor teichoic acid (acetylgalactosamine glucose phosphate, n=30) + 0.0079397 5,6,7,8-Tetrahydrofolate + 0.0079397 Thiamine diphosphate + 0.18684 L-threonine + 0.054496 L-tryptophan + 0.11104 L-tyrosine + 0.0018061 Undecaprenyl diphosphate + 0.028225 UTP + 0.30772 L-valine + 0.0079397 Zinc => 0.0072242 Peptidoglycan polymer (n-1 subunits) + 41.257 ADP + 0.0079397 apoprotein + Produced biomass + 0.0079397 Cobinamide + 0.0079397 5,6-Dimethylbenzimidazole + 45.354 Water + 41.2491 hydrogenphosphate + 0.1849 Diphosphate  (cytosol)

10. NADH dehydrogenase (demethylmenaquinone-8 & 0 protons) (NADH9), EC 1.6.5.3
   2-Demethylmenaquinone 8 + proton + Nicotinamide adenine dinucleotide - reduced => 2-Demethylmenaquinol 8 + Nicotinamide adenine dinucleotide  (cytosol)
   Genes: UCO_RS14510 or UCO_RS06460
   MetaNetX MNXR26765

11. Trimethylamine N-oxide reductase (demethylmenaquinol 8) (TMAOR2), EC 1.6.6.9
   2-Demethylmenaquinol 8 + proton + Trimethylamine N-oxide => 2-Demethylmenaquinone 8 + Water + trimethylamine  (cytosol)
   MetaNetX MNXR26771

Genes: UCO_RS16425, UCO_RS16420, UCO_RS16430, UCO_RS16410, UCO_RS16415, 1158625.3.2106_19.peg, 1158625.3.2107.peg, UCO_RS14540, UCO_RS06460, UCO_RS14510